ecoli_rdeFBA2 (YannickDuport/rdeFBA-Variability), a genome-scale metabolic model of an organism or community that the file does not name: subsystems with one or two reactions
The model file names no subsystems; reactions are grouped by the subsystem or pathway that their identifiers have in BiGG, VMH, KEGG or MetaCyc, so a group may be only a fragment of its pathway.

Pyruvate metabolism
- ATP + Acetate + CoA -> AMP + Pyrophosphate + Acetyl-CoA in the cytosol. Acetyl-CoA synthetase (EC 6.2.1.1), encoded by acs_ACS.

Glycolysis / Gluconeogenesis
- Fructose 1,6-diphosphate -> Fructose 6-phosphate + Phosphate (inorganic) in the cytosol. Fructose-bisphosphatase (EC 3.1.3.11), encoded by fbp_FBP.

Oxidative Phosphorylation
- Formate [cytosol] + Ubiquinone [cytosol] + 2 Intracellular H+ [cytosol] -> Ubiquinol [cytosol] + CO2 [cytosol] + 2 External H+ [extracellular]. Formate  dehydrogenase  cytosolicmitochondrial (EC 1.2.2.1), encoded by fdnG, fdnH, fdnI_FDNG.

Pentose phosphate pathway
- D-6-Phosphate-glucono-delta-lactone -> D-6-Phosphate-gluconate + Intracellular H+ in the cytosol. 6-phosphogluconolactonase (EC 3.1.1.31), encoded by pgl_PGL.
- D-6-Phosphate-gluconate + NADP+ -> Dihydronicotinamide adenine dinucleotide phosphate reduced + CO2 + Ribulose 5-phosphate in the cytosol. Phosphogluconate dehydrogenase (EC 1.1.1.351, 1.1.1.44), encoded by gnd_GND.

Alternate Carbon Metabolism
- Lactose -> a-D-Glucose + b-D-Galactose in the cytosol. B-galactosidase (EC 3.2.1.108, 3.2.1.23), encoded by lacZ_LACZ.

Anaplerotic Reactions
- Pyrophosphate -> 2 Phosphate (inorganic) in the cytosol. Inorganic diphosphatase (EC 3.6.1.1), encoded by ppa_PPA.
- Phosphoenolpyruvate + CO2 -> Oxaloacetate + Phosphate (inorganic) + Intracellular H+ in the cytosol. Phosphoenolpyruvate carboxylase (EC 4.1.1.31), encoded by ppc_PPC.

Alanine and Aspartate Metabolism
- Fumarate -> amino acid in the cytosol. L-aspartase (EC 4.3.1.1), encoded by aspA_ASPT.
- amino acid -> Fumarate in the cytosol. L-aspartase (EC 4.3.1.1), encoded by aspA_ASPT.